A KEGG organism pathway
Organism: Photorhabdus laumondii subsp. laumondii DSPV002N (Prokaryotes > Bacteria > Enterobacteria > Photorhabdus)
The steps and any description are KEGG's general ones. This genome's genes are matched to them by orthology.
Only part of this genome's gene assignments is listed here.

Reactions
- 7-Methyl-3-oxo-6-octenoyl-CoA => 5-Methylhex-4-enoyl-CoA. 7-Methyl-3-oxo-6-octenoyl-CoA + CoA <=> 5-Methylhex-4-enoyl-CoA + Acetyl-CoA (R08091, EC 2.3.1.16). Catalysed by acetyl-CoA acyltransferase: A4R40_15985, fadA (A4R40_21840).
- (2E)-5-Methylhexa-2,4-dienoyl-CoA => 3-Hydroxy-5-methylhex-4-enoyl-CoA. (2E)-5-Methylhexa-2,4-dienoyl-CoA + H2O <=> 3-Hydroxy-5-methylhex-4-enoyl-CoA (R08093, EC 4.2.1.17). Catalysed by 3-hydroxyacyl-CoA dehydrogenase / enoyl-CoA hydratase / 3-hydroxybutyryl-CoA epimerase: fadJ (A4R40_15980); 3-hydroxyacyl-CoA dehydrogenase / enoyl-CoA hydratase / 3-hydroxybutyryl-CoA epimerase / enoyl-CoA isomerase: fadB (A4R40_21835).
- 3-Hydroxy-5-methylhex-4-enoyl-CoA => 5-Methyl-3-oxo-4-hexenoyl-CoA. 3-Hydroxy-5-methylhex-4-enoyl-CoA + NAD+ <=> 5-Methyl-3-oxo-4-hexenoyl-CoA + NADH + H+ (R08094, EC 1.1.1.35). Catalysed by 3-hydroxyacyl-CoA dehydrogenase / enoyl-CoA hydratase / 3-hydroxybutyryl-CoA epimerase: fadJ; 3-hydroxyacyl-CoA dehydrogenase / enoyl-CoA hydratase / 3-hydroxybutyryl-CoA epimerase / enoyl-CoA isomerase: fadB.
- 5-Methyl-3-oxo-4-hexenoyl-CoA => 3-Methylcrotonyl-CoA. 5-Methyl-3-oxo-4-hexenoyl-CoA + CoA <=> 3-Methylcrotonyl-CoA + Acetyl-CoA (R08095, EC 2.3.1.16). Catalysed by acetyl-CoA acyltransferase: A4R40_15985, fadA.
- cis-2-Methyl-5-isopropylhexa-2,5-dienoyl-CoA => 3-Hydroxy-2,6-dimethyl-5-methylene-heptanoyl-CoA. cis-2-Methyl-5-isopropylhexa-2,5-dienoyl-CoA + H2O <=> 3-Hydroxy-2,6-dimethyl-5-methylene-heptanoyl-CoA (R06411, EC 4.2.1.17). Catalysed by 3-hydroxyacyl-CoA dehydrogenase / enoyl-CoA hydratase / 3-hydroxybutyryl-CoA epimerase: fadJ; 3-hydroxyacyl-CoA dehydrogenase / enoyl-CoA hydratase / 3-hydroxybutyryl-CoA epimerase / enoyl-CoA isomerase: fadB.
- trans-2-Methyl-5-isopropylhexa-2,5-dienoyl-CoA => 3-Hydroxy-2,6-dimethyl-5-methylene-heptanoyl-CoA. trans-2-Methyl-5-isopropylhexa-2,5-dienoyl-CoA + H2O <=> 3-Hydroxy-2,6-dimethyl-5-methylene-heptanoyl-CoA (R06412, EC 4.2.1.17). Catalysed by 3-hydroxyacyl-CoA dehydrogenase / enoyl-CoA hydratase / 3-hydroxybutyryl-CoA epimerase: fadJ; 3-hydroxyacyl-CoA dehydrogenase / enoyl-CoA hydratase / 3-hydroxybutyryl-CoA epimerase / enoyl-CoA isomerase: fadB.

Name of this pathway: Pinene, camphor and geraniol degradation - Photorhabdus laumondii subsp. laumondii DSPV002N
KEGG pathway plum00907
Class: Metabolism > Metabolism of terpenoids and polyketides
